# RNA degradation - Synechococcus sp. JA-2-3B'a(2-13)
KEGG pathway cyb03018
Organism: Synechococcus sp. JA-2-3B'a(2-13) (Prokaryotes > Bacteria > Cyanobacteriota > Synechococcus)
Derived from the reference map by orthology, which does not show that the pathway is active here.
Class: Genetic Information Processing > Folding, sorting and degradation

The correct processing, quality control and turnover of cellular RNA molecules are critical to many aspects in the expression of genetic information. In eukaryotes, two major pathways of mRNA decay exist and both pathways are initiated by poly(A) shortening of the mRNA. In the 5' to 3' pathway, this is followed by decapping which then permits the 5' to 3' exonucleolytic degradation of transcripts. In the 3' to 5' pathway, the exosome, a large multisubunit complex, plays a key role. The exosome exists in archaeal cells, too. In bacteria, endoribonuclease E, a key enzyme involved in RNA decay and processing, organizes a protein complex called degradosome. RNase E or R interacts with the phosphate-dependent exoribonuclease polynucleotide phosphorylase, DEAD-box helicases, and additional factors in the RNA-degrading complex.

[Genes]
  CYB_1823: ribonuclease, Rne/Rng family [K08300; EC 3.1.26.12]
  eno (CYB_2531): phosphopyruvate hydratase [K01689; EC 4.2.1.11]
  pnpA (CYB_1445): polyribonucleotide nucleotidyltransferase [K00962; EC 2.7.7.8]
  zam (CYB_2525): acetazolamide conferring resistance protein Zam [K12573; EC 3.1.13.1]
  recQ (CYB_0669): ATP-dependent DNA helicase RecQ [K03654; EC 5.6.2.4]
  CYB_0047: metallo-beta-lactamase family protein [K12574; EC 3.1.-.-]
  dnaK-1 (CYB_2781): chaperone protein DnaK [K04043]
  dnaK-2 (CYB_2934): chaperone protein DnaK [K04043]
  groL-1 (CYB_1618): chaperonin GroEL [K04077; EC 5.6.1.7]
  groL-2 (CYB_1712): chaperonin GroEL [K04077; EC 5.6.1.7]
  CYB_1834: conserved hypothetical protein [K03666]
  ppk (CYB_2082): polyphosphate kinase [K00937; EC 2.7.4.1]
